Phosphatidylcholine Biosynthesis PC(22:5(7Z,10Z,13Z,16Z,19Z)/18:3(9Z,12Z,15Z)) (SMP0150439, PW152108)

Organism: Bos taurus
Category: Metabolite Pathway / Metabolic
Propagated by homology from SMP0014950

Summary:
Phosphatidylcholines (PC) are a class of phospholipids that incorporate a phosphocholine headgroup into a diacylglycerol backbone. They are the most abundant phospholipid in eukaryotic cell membranes and has both structural and signalling roles. In eukaryotes, there exist two phosphatidylcholine biosynthesis pathways: the Kennedy pathway and the methylation pathway. The Kennedy pathway begins with the direct phosphorylation of free choline into phosphocholine followed by conversion into CDP-choline and subsequently phosphatidylcholine. It is the major synthesis route in animals. The methylation pathway involves the 3 successive methylations of phosphatidylethanolamine to form phosphatidylcholine. The first reaction of the Kennedy pathway involves the cytosol-localized enzyme choline/ethanolamine kinase catalyzing the conversion of choline into phosphocholine. Second, choline-phosphate cytidylyltransferase, localized to the endoplasmic reticulum membrane, catalyzes the conversion of phosphocholine to CDP-choline. Last, choline/ethanolaminephosphotransferase catalyzes phosphatidylcholine biosynthesis from CDP-choline. It requires either magnesium or manganese ions as cofactors. A parallel Kennedy pathway forms phosphatidylethanolamine from ethanolamine - the only difference being a different enzyme, ethanolamine-phosphate cytidylyltransferase, catalyzing the second step. Phosphatidylethanolamine is also synthesized from phosphatidylserine in the mitochondrial membrane by phosphatidylserine decarboxylase. Phosphatidylethanolamine funnels into the methylation pathway in which phosphatidylethanolamine N-methyltransferase (PEMT) then catalyzes three sequential N-methylation steps to convert phosphatidylethanolamine to phosphatidylcholine. PEMT uses S-adenosyl-L-methionine as a methyl donor.

Reactions among these elements:
1. Ethanolamine + Adenosine triphosphate => O-Phosphoethanolamine + Adenosine diphosphate + Hydrogen Ion; enzyme: Choline/ethanolamine kinase
2. Cytidine triphosphate + O-Phosphoethanolamine => Pyrophosphate + CDP-ethanolamine; enzyme: Ethanolamine-phosphate cytidylyltransferase (PCYT2)
3. CDP-ethanolamine + DG(22:5(7Z,10Z,13Z,16Z,19Z)/18:3(9Z,12Z,15Z)/0:0) => Cytidine monophosphate + PE(22:5(7Z,10Z,13Z,16Z,19Z)/18:3(9Z,12Z,15Z)); enzyme: Choline/ethanolaminephosphotransferase
4. S-Adenosylmethionine + PE(22:5(7Z,10Z,13Z,16Z,19Z)/18:3(9Z,12Z,15Z)) => S-Adenosylhomocysteine + PE-NMe(22:5(7Z,10Z,13Z,16Z,19Z)/18:3(9Z,12Z,15Z)); enzyme: Phosphatidylethanolamine N-methyltransferase
5. PE-NMe(22:5(7Z,10Z,13Z,16Z,19Z)/18:3(9Z,12Z,15Z)) + S-Adenosylmethionine => PE-NMe2(22:5(7Z,10Z,13Z,16Z,19Z)/18:3(9Z,12Z,15Z)) + S-Adenosylhomocysteine; enzyme: Phosphatidylethanolamine N-methyltransferase
6. S-Adenosylmethionine + PE-NMe2(22:5(7Z,10Z,13Z,16Z,19Z)/18:3(9Z,12Z,15Z)) => S-Adenosylhomocysteine + PC(22:5(7Z,10Z,13Z,16Z,19Z)/18:3(9Z,12Z,15Z)); enzyme: Phosphatidylethanolamine N-methyltransferase
7. Choline + Adenosine triphosphate => Phosphorylcholine + Adenosine diphosphate; enzyme: Choline/ethanolamine kinase
8. Phosphorylcholine + Cytidine triphosphate + Hydrogen Ion => CDP-Choline + Pyrophosphate; enzyme: Choline-phosphate cytidylyltransferase (PCYT2)
9. CDP-Choline + DG(22:5(7Z,10Z,13Z,16Z,19Z)/18:3(9Z,12Z,15Z)/0:0) => Cytidine monophosphate + Hydrogen Ion + PC(22:5(7Z,10Z,13Z,16Z,19Z)/18:3(9Z,12Z,15Z)); enzyme: Choline/ethanolaminephosphotransferase
10. Phosphorylcholine => CDP-Choline; enzyme: Choline-phosphate cytidylyltransferase A (PCYT2)
11. PS(22:5(7Z,10Z,13Z,16Z,19Z)/18:3(9Z,12Z,15Z)) => PE(22:5(7Z,10Z,13Z,16Z,19Z)/18:3(9Z,12Z,15Z)) + Carbon dioxide; enzyme: Phosphatidylserine decarboxylase

Proteins:
Ethanolamine-phosphate cytidylyltransferase (PCYT2, Q5EA75); Phosphatidylethanolamine N-methyltransferase (PEMT, Q7YRH6); Choline-phosphate cytidylyltransferase; Choline/ethanolamine kinase; Choline/EthanolaminePhosphoTransferase

Genes in the diagram:
CHKA, CHPT1

Metabolites:
Adenosine diphosphate; Adenosine triphosphate; Carbon dioxide; CDP-Choline; CDP-ethanolamine; Choline; Cytidine monophosphate; Cytidine triphosphate; DG(22:5(7Z,10Z,13Z,16Z,19Z)/18:3(9Z,12Z,15Z)/0:0); Ethanolamine; Hydrogen Ion; O-Phosphoethanolamine; PC(22:5(7Z,10Z,13Z,16Z,19Z)/18:3(9Z,12Z,15Z)); PE(22:5(7Z,10Z,13Z,16Z,19Z)/18:3(9Z,12Z,15Z)); PE-NMe(22:5(7Z,10Z,13Z,16Z,19Z)/18:3(9Z,12Z,15Z)); PE-NMe2(22:5(7Z,10Z,13Z,16Z,19Z)/18:3(9Z,12Z,15Z)); Phosphorylcholine; PS(22:5(7Z,10Z,13Z,16Z,19Z)/18:3(9Z,12Z,15Z)); Pyrophosphate; S-Adenosylhomocysteine; S-Adenosylmethionine

References:
PMID 16305752, PMID 19393038, PMID 6859873